One subsystem of AGORA2 Acinetobacter baumannii AB TG27339, a genome-scale metabolic model of Acinetobacter baumannii AB TG27339, version 2.01: 10 reactions and 13 genes.

- D-Glutamate ⇌ L-glutamate in the cytosol. glutamate racemase (EC 5.1.1.3), encoded by 1221287.3.1384.peg or 1221287.3.2775.peg.
- 2-Oxoglutarate + L-alanine ⇌ L-glutamate + Pyruvate in the cytosol. L-Alanine Transaminase (EC 2.6.1.2), encoded by 1221287.3.2301.peg or 1221287.3.3283.peg.
- ATP + L-glutamate + Ammonium → ADP + L-glutamine + proton + hydrogenphosphate in the cytosol. Glutamine Synthetase (EC 6.3.1.2), encoded by 1221287.3.15_18.peg.
- L-glutamine + Water → L-glutamate + Ammonium in the cytosol. glutaminase (EC 1.4.1.13, 1.4.7.1, 3.5.1.2, 3.5.1.38, 4.3.3.6, 6.3.4.2, 6.3.5.2, 6.3.5.4, 6.3.5.5), encoded by 1221287.3.1772.peg.
- L-glutamate + Water + Nicotinamide adenine dinucleotide phosphate ⇌ 2-Oxoglutarate + proton + Nicotinamide adenine dinucleotide phosphate - reduced + Ammonium in the cytosol. glutamate dehydrogenase (NADP) (EC 1.4.1.4), encoded by 1221287.3.1701_8.peg.
- 4-Aminobutanoate + 2-Oxoglutarate → L-glutamate + Succinic semialdehyde in the cytosol. 4-aminobutyrate transaminase (EC 2.6.1.19), encoded by B784_RS0106485.
- 2 L-glutamate + Nicotinamide adenine dinucleotide phosphate ⇌ 2-Oxoglutarate + L-glutamine + proton + Nicotinamide adenine dinucleotide phosphate - reduced in the cytosol. L-Glutamate:NADP+ oxidoreductase (transaminating) (EC 1.4.1.13), encoded by B784_RS0105970 and B784_RS0105975.
- 2-Oxoglutarate + L-glutamine + proton + Nicotinamide adenine dinucleotide - reduced → 2 L-glutamate + Nicotinamide adenine dinucleotide in the cytosol. glutamate synthase (NADH2) (EC 1.4.1.13), encoded by 1221287.3.1153_2.peg or 1221287.3.1154_1.peg.
- 1-Pyrroline-5-carboxylate + 2 Water + Nicotinamide adenine dinucleotide → L-glutamate + proton + Nicotinamide adenine dinucleotide - reduced in the cytosol. 1-pyrroline-5-carboxylate dehydrogenase (EC 1.5.1.12), encoded by B784_RS0117200.
- L-Glutamate 5-semialdehyde + Water + Nicotinamide adenine dinucleotide → L-glutamate + 2 proton + Nicotinamide adenine dinucleotide - reduced in the cytosol. 1-pyrroline-5-carboxylate dehydrogenase (EC 1.5.1.12), encoded by B784_RS0117200.

Genes: B784_RS0106485, 1221287.3.2301.peg, 1221287.3.3283.peg, 1221287.3.15_18.peg, 1221287.3.1701_8.peg, 1221287.3.1772.peg, B784_RS0105970, B784_RS0105975, 1221287.3.1384.peg, 1221287.3.2775.peg, 1221287.3.1153_2.peg, 1221287.3.1154_1.peg, B784_RS0117200

Subsystem: Glutamate metabolism